L-Alanine Metabolism (SMP0519827)

Organism: Pseudomonas aeruginosa NCGM2.S1
Category: Metabolite Pathway / Metabolic
Propagated by homology from SMP0000810

Description:
L-alanine is an essential component of proteins and peptidoglycan. The latter also contains about three molecules of D-alanine for every L-alanine. Only about 10 percent of the total alanine synthesized flows into peptidoglycan.There are at least 3 ways to begin the biosynthesis of alanine. The first method for alanine biosynthesis begins with L-cysteine produced from L-cysteine biosynthesis pathway. L-cysteine reacts with an [L-cysteine desulfurase] L-cysteine persulfide through a cysteine desulfurase resulting in a release of [L-cysteine desulfurase] l-cysteine persulfide and L-alanine. The second method starts with pyruvic acid reacting with L-glutamic acid through a glutamate-pyruvate aminotransferase resulting in a oxoglutaric acid and L-alanine. The third method starts with L-glutamic acid interacting with Alpha-ketoisovaleric acid through a valine transaminase resulting in an oxoglutaric acid and L-valine. L-valine reacts with pyruvic acid through a valine-pyruvate aminotransferase resulting Alpha-ketoisovaleric acid and L-alanine. This first step of the pathway, which can be catalyzed by either of two racemases (biosynthetic or catabolic), also serves an essential role in biosynthesis because its product, D-alanine, is an essential component of cell wall peptidoglycan (murein). D-alanine is metabolized by an ATP driven D-alanine ligase A and B resulting in D-alanyl-D-alanine. This product is incorporated into the peptidoglycan biosynthesis. L-alanine is metabolized with alanine racemase, either catabolic or metabolic resulting in a D-alanine. This compound reacts with water and a quinone through a D-amino acid dehydrogenase resulting in Pyruvic acid, hydroquinone and ammonium, thus entering the central metabolism and thereby can serve as a total source of carbon and energy. The role of the dadX racemase is degradative and dadX racemase can be induced by alanine and is subject to catabolite repression.